Phenylalanine metabolism in an organism or community that the file does not name
Subsystem of 1496.3074.PATRIC.KEGGprot.bhi (csbl/cdifficile_diet_interactions), a genome-scale metabolic model of an organism or community that the file does not name. It holds 15 reactions and 32 genes.
The model file names no subsystems; reactions are grouped by the subsystem or pathway that their identifiers have in BiGG, VMH, KEGG or MetaCyc, so a group may be only a fragment of its pathway.
Gene identifiers with a prefix, such as ear:CCG31310, appear to be sequence matches in KEGG and can belong to other species.

reaction | equation | compartment | EC | gene rule | PMID
N-Benzoylglycine amidohydrolase | Hippurate + H2O <=> Benzoate + Glycine | cytosol | 3.5.1.32 | ear:CCG31310 or ngg:RG540_CH38170 or ngl:RG1141_CH37520 or bage:BADSM9389_38660 or cser:CCO03_03485 or rtr:RTCIAT899_PC04550 or moi:MOVS_09465 or bapi:BBC0122_000750 | -
Phenylalanine Transaminase | Phenylpyruvate + L-Glutamate <=> L-Phenylalanine + 2-Oxoglutarate | cytosol | 2.6.1.1, 2.6.1.5, 2.6.1.57 | cdf:CD630_13390 or cdf:CD630_01070 or cdf:CD630_15490 or cdf:CD630_23820 or mdv:C5Q96_00430 or tep:TepRe1_2041 or cdf:CD630_22000 or pdc:CDIF630_03092 | -
L-Phenylalanine:oxygen 2-oxidoreductase (decarboxylating) | O2 + L-Phenylalanine => 2-Phenylacetamide + H2O + CO2 | cytosol | 1.11.1.21, 1.11.1.7, 1.13.12.9 | - | -
2-phenylacetamide amidohydrolase | 2-Phenylacetamide + H2O + H+ <=> NH3 + PACT | cytosol | 3.5.1.4 | fbt:D770_25305 or vei:Veis_0353 or lagg:B0E33_10030 | -
Phenylacetate-Coa Ligase | ATP + CoA + PACT => Phenylacetyl-CoA + PPi + AMP + 2 H+ | cytosol | 6.2.1.30 | dalk:DSCA_28400 or dba:Dbac_1405 or dwd:DSCW_47150 | -
3-oxo-5,6-dehydrosuberyl-CoA thiolase | (5Z)-7-carboxy-3-oxohept-5-enoyl-CoA + CoA <=> 5-Carboxy-2-pentenoyl-CoA + Acetyl-CoA | cytosol | 2.3.1.16 | nfa:NFA_41970 | -
Acetaldehyde Dehydrogenase (Acetylating) | NAD + CoA + Acetaldehyde <=> NADH + Acetyl-CoA + H+ | cytosol | 1.2.1.10 | cdc:CD196_1792 or cdf:CD630_03340 or pdc:CDIF630_03250 | -
Succinyl-CoA:acetyl-CoA C-acyltransferase | Acetyl-CoA + Succinyl-CoA <=> 3-Oxoadipyl-CoA + CoA | cytosol | 2.3.1.-, 2.3.1.16, 2.3.1.174 | - | -
3-Hydroxyadipyl-Coa Dehydrogenase | (3S)-3-Hydroxyadipyl-CoA + NAD <=> 3-Oxoadipyl-CoA + NADH + H+ | cytosol | 1.1.1.157, 1.1.1.35 | cdf:CD630_10580 | -
2-(1,2-Epoxy-1,2-Dihydrophenyl)Acetyl-Coa Isomerase | 2-Oxepin-2(3H)-ylideneacetyl-CoA => 2-(1,2-Epoxy-1,2-dihydrophenyl)acetyl-CoA | cytosol | 5.3.3.18 | nfa:NFA_41970 | -
Phenylpropanoate:NAD+ delta2-oxidoreductase | NADH + H+ + (E)-Cinnamate <=> Phenylpropanoate + NAD | cytosol | 1.3.1.31 | twi:Thewi_0323 or tep:TepRe1_1798 | -
3-phenylpropanoate,NADH:oxygen oxidoreductase (2,3-hydroxylating) | NADH + O2 + H+ + Phenylpropanoate => cis-3-(3-carboxyethyl)-3,5-cyclohexadiene-1,2-diol + NAD | cytosol | 1.14.12.19 | mten:GWK48_09685 | -
trans-Cinnamate,NADH:oxygen oxidoreductase (2,3-hydroxylating) | NADH + O2 + H+ + (E)-Cinnamate => cis-3-(3-Carboxyethenyl)-3,5-cyclohexadiene-1,2-diol + NAD | cytosol | 1.14.12.19 | mten:GWK48_09685 | -
Phenylpyruvate Dioxygenase | O2 + Phenylpyruvate => 2-Hydroxyphenylacetate + CO2 | cytosol | 1.13.11.27 | eta:ETA_15010 | -
Caffeoyl-CoA O-methyltransferase | Caffeoyl-CoA + S-Adenosyl-L-methionine <=> Feruloyl-CoA + S-Adenosyl-homocysteine + H+ | cytosol | 2.1.1.104 | bce:BC4378 | -

Genes: ear:CCG31310, ngg:RG540_CH38170, ngl:RG1141_CH37520, bage:BADSM9389_38660, cser:CCO03_03485, rtr:RTCIAT899_PC04550, moi:MOVS_09465, bapi:BBC0122_000750, cdf:CD630_13390, cdf:CD630_01070, cdf:CD630_15490, cdf:CD630_23820, mdv:C5Q96_00430, tep:TepRe1_2041, cdf:CD630_22000, pdc:CDIF630_03092, nfa:NFA_41970, fbt:D770_25305, vei:Veis_0353, lagg:B0E33_10030, twi:Thewi_0323, tep:TepRe1_1798, cdf:CD630_10580, dalk:DSCA_28400, dba:Dbac_1405, dwd:DSCW_47150, mten:GWK48_09685, eta:ETA_15010, cdc:CD196_1792, cdf:CD630_03340, pdc:CDIF630_03250, bce:BC4378